Gut microbiome atlas model msp_0263: Vitamin B6 metabolism
Organism: Bifidobacterium adolescentis (metagenomic species pangenome msp_0263)
12 reactions.
The model file names no subsystems; reactions are grouped by the subsystem or pathway that their identifiers have in BiGG, VMH, KEGG or MetaCyc, so a group may be only a fragment of its pathway.

- H2O + O2 + PM → NH3 + H2O2 + Pyridoxal in the cytosol. Pyridoxamine:oxygen oxidoreductase (deaminating) (EC 1.4.3.5), no gene assigned.
- ATP + Pyridoxal → ADP + Pyridoxal phosphate in the cytosol. ATP:pyridoxal 5'-phosphotransferase (EC 2.7.1.35), no gene assigned.
- NADPH + H+ + Pyridoxal → NADP + Pyridoxol in the cytosol. Pyridoxine:NADP+ 4-oxidoreductase (EC 1.1.1.65), no gene assigned.
- O2 + Pyridoxol → H2O2 + Pyridoxal in the cytosol. Pyridoxine:oxygen oxidoreductase (deaminating) (EC 1.1.3.12, 1.4.3.5), no gene assigned.
- ATP + Pyridoxol → ADP + Pyridoxine phosphate in the cytosol. ATP:pyridoxal 5'-phosphotransferase (EC 2.7.1.35), no gene assigned.
- O2 + Pyridoxine phosphate → Pyridoxal phosphate + H2O2 in the cytosol. Pyridoxine 5-phosphate:oxygen oxidoreductase (deaminating) (EC 1.4.3.5), no gene assigned.
- ATP + PM → ADP + Pyridoxamine phosphate in the cytosol. ATP:pyridoxal 5'-phosphotransferase (EC 2.7.1.35), no gene assigned.
- H2O + O2 + Pyridoxamine phosphate → NH3 + Pyridoxal phosphate + H2O2 in the cytosol. Pyridoxamine-5'-phosphate:oxygen oxidoreductase (deaminating) (EC 1.4.3.5), no gene assigned.
- 2-Oxoglutarate + 4-(Phosphonooxy)-threonine ⇌ L-Glutamate + 2-Oxo-3-hydroxy-4-phosphobutanoate in the cytosol. O-Phospho-4-hydroxy-L-threonine:2-oxoglutarate aminotransferase (EC 2.6.1.52), no gene assigned.
- H2O + 4-(Phosphonooxy)-threonine → Phosphate + H+ + 4-Hydroxy-L-threonine in the cytosol. O-Phospho-4-hydroxy-L-threonine phospho-lyase (adding water) (EC 4.2.3.1), no gene assigned.
- NAD + 4-(Phosphonooxy)-threonine ⇌ NADH + H+ + 2-Amino-3-oxo-4-phosphonooxybutyrate in the cytosol. NAD-dependent threonine 4-phosphate dehydrogenase (EC 1.1.1.262), no gene assigned.
- H+ + 2-Amino-3-oxo-4-phosphonooxybutyrate → CO2 + 3-Amino-2-oxopropyl phosphate in the cytosol. rxn05116, no gene assigned.